Sulfur Metabolism in Cupriavidus necator H16
Subsystem of RehMBEL1391 (m-jahn/genome-scale-models), a genome-scale metabolic model of Cupriavidus necator H16. It holds 5 reactions and 5 genes.

- Adenylyl sulfate + ATP => H+ + 3'-Phosphoadenylyl sulfate + ADP in the cytosol. adenylyl-sulfate kinase (EC 2.7.1.25), encoded by H16_B0626.
- Reduced thioredoxin + 3'-Phosphoadenylyl sulfate => Oxidized thioredoxin + Sulfite + Adenosine 3',5'-bisphosphate + H+ in the cytosol. phosphoadenylyl-sulfate reductase (thioredoxin) (EC 1.8.4.8), encoded by H16_A2997.
- H2O + Adenosine 3',5'-bisphosphate => Phosphate + AMP in the cytosol. 3',5'-bisphosphate nucleotidase (EC 3.1.3.7), no gene assigned.
- Sulfite + 3 Nicotinamide adenine dinucleotide phosphate -reduced + 3 H+ => Hydrogen sulfide + 3 H2O + 3 NADP+ in the cytosol. sulfite reductase (EC 1.8.1.2), encoded by H16_A2999 and H16_B2500 and H16_A1639.
- 3'-Phosphoadenylyl sulfate + Thioredoxin => Adenosine 3',5'-bisphosphate + Sulfite + Thioredoxin disulfide + H+ in the cytosol. phosphoadenylyl-sulfate reductase (glutaredoxin) (EC 1.8.4.8), encoded by H16_A2997.

Genes: H16_A2999, H16_B2500, H16_A1639, H16_B0626, H16_A2997